# Cysteine and methionine metabolism - Bordetella pertussis B1917
KEGG pathway bpet00270
Organism: Bordetella pertussis B1917 (Prokaryotes > Bacteria > Betaproteobacteria > Bordetella)
Projected from a reference pathway through KEGG orthologs, so not all of it need apply to this organism.
Class: Metabolism > Amino acid metabolism

[Methionine biosynthesis, aspartate => homoserine => methionine (module M00017, partly present)]
Step 1: L-Aspartate => 4-Phospho-L-aspartate. ATP + L-Aspartate <=> ADP + 4-Phospho-L-aspartate (R00480, EC 2.7.2.4). Catalysed by aspartate kinase: ask (B1917_1704).
Step 2: 4-Phospho-L-aspartate => L-Aspartate 4-semialdehyde. L-Aspartate 4-semialdehyde + Orthophosphate + NADP+ <=> 4-Phospho-L-aspartate + NADPH + H+ (R02291, EC 1.2.1.11). Catalysed by aspartate-semialdehyde dehydrogenase: asd (B1917_2373).
Step 3: L-Aspartate 4-semialdehyde <=> L-Homoserine. L-Homoserine + NAD+ <=> L-Aspartate 4-semialdehyde + NADH + H+ (R01773, EC 1.1.1.3). Catalysed by homoserine dehydrogenase: B1917_1070. Alternatively: L-Homoserine + NADP+ <=> L-Aspartate 4-semialdehyde + NADPH + H+ (R01775, EC 1.1.1.3). Catalysed by homoserine dehydrogenase: B1917_1070.
Step 4: L-Homoserine <=> O-Succinyl-L-homoserine. Succinyl-CoA + L-Homoserine <=> CoA + O-Succinyl-L-homoserine (R01777, EC 2.3.1.46). Catalysed by homoserine O-acetyltransferase/O-succinyltransferase: metX (B1917_0050).
Step 5: O-Succinyl-L-homoserine => L-Cystathionine. Reaction R03260. No gene is listed for this step.
Step 6: From the product of step 3: L-Homoserine => O-Phospho-L-homoserine. Reaction R01771. No gene is listed for this step.
Step 7: O-Phospho-L-homoserine => L-Cystathionine. Reaction R13363. No gene is listed for this step.
Step 8: L-Cystathionine => L-Homocysteine. L-Cystathionine + H2O <=> L-Homocysteine + Ammonia + Pyruvate (R01286, EC 4.4.1.13). Catalysed by cysteine-S-conjugate beta-lyase: metC (B1917_0117), metC (B1917_2981).
Step 9: L-Homocysteine => L-Methionine. 5-Methyltetrahydrofolate + L-Homocysteine <=> Tetrahydrofolate + L-Methionine (R00946, EC 2.1.1.13). Catalysed by 5-methyltetrahydrofolate--homocysteine methyltransferase: metH (B1917_3607). Alternatively: 5-Methyltetrahydropteroyltri-L-glutamate + L-Homocysteine <=> Tetrahydropteroyltri-L-glutamate + L-Methionine (R04405, EC 2.1.1.14). Catalysed by 5-methyltetrahydropteroyltriglutamate--homocysteine methyltransferase: metE (B1917_1313).

[Methionine degradation (module M00035, partly present)]
Step 1: L-Methionine => S-Adenosyl-L-methionine. Orthophosphate + Diphosphate + S-Adenosyl-L-methionine <=> ATP + L-Methionine + H2O (R00177, EC 2.5.1.6). Catalysed by S-adenosylmethionine synthetase: metK (B1917_0755).
Step 2: S-Adenosyl-L-methionine => S-Adenosyl-L-homocysteine. Reaction R04858. No gene is listed for this step.
Step 3: S-Adenosyl-L-homocysteine => L-Homocysteine. S-Adenosyl-L-homocysteine + H2O <=> Adenosine + L-Homocysteine (R00192, EC 3.13.2.1). Catalysed by adenosylhomocysteinase: acyH (B1917_0752).
Step 4: L-Serine + L-Homocysteine => L-Cystathionine. Reaction R01290. No gene is listed for this step.

[Further reactions]
* 5'-Methylthioadenosine => S-Methyl-5-thio-D-ribose 1-phosphate. 5'-Methylthioadenosine + Orthophosphate <=> Adenine + S-Methyl-5-thio-D-ribose 1-phosphate (R01402, EC 2.4.2.28). Catalysed by purine-nucleoside/S-methyl-5'-thioadenosine phosphorylase / adenosine deaminase: B1917_2706.
* 4-Methylthio-2-oxobutanoic acid => L-Methionine. 4-Methylthio-2-oxobutanoic acid + L-Glutamate <=> L-Methionine + 2-Oxoglutarate (R07396, EC 2.6.1.57). Catalysed by aromatic-amino-acid transaminase: tyrB (B1917_0993), tyrB (B1917_2039).
* L-Serine <=> O-Acetyl-L-serine. L-Serine + Acetyl-CoA <=> O-Acetyl-L-serine + CoA (R00586, EC 2.3.1.30). Catalysed by serine O-acetyltransferase: srpH (B1917_1745).
* Methanethiol => L-Methionine. O-Acetyl-L-homoserine + Methanethiol <=> L-Methionine + Acetate (R00651, EC 2.5.1.49). Catalysed by O-acetylhomoserine (thiol)-lyase: B1917_3307.
* 5'-Methylthioadenosine => 5'-S-Methyl-5'-thioinosine. 5'-Methylthioadenosine + H2O <=> 5'-S-Methyl-5'-thioinosine + Ammonia (R09660, EC 3.5.4.31). Catalysed by 5-methylthioadenosine/S-adenosylhomocysteine deaminase: B1917_3680.
* S-Inosyl-L-homocysteine => S-Adenosyl-L-homocysteine. S-Adenosyl-L-homocysteine + H2O <=> S-Inosyl-L-homocysteine + Ammonia (R00193, EC 3.5.4.28). Catalysed by 5-methylthioadenosine/S-adenosylhomocysteine deaminase: B1917_3680.
* L-Homoserine => O-Acetyl-L-homoserine. Acetyl-CoA + L-Homoserine <=> CoA + O-Acetyl-L-homoserine (R01776, EC 2.3.1.31). Catalysed by homoserine O-acetyltransferase/O-succinyltransferase: metX.
* O-Acetyl-L-homoserine => L-Homocysteine. O-Acetyl-L-homoserine + Hydrogen sulfide <=> L-Homocysteine + Acetate (R01287, EC 2.5.1.49). Catalysed by O-acetylhomoserine (thiol)-lyase: B1917_3307.
* O-Acetyl-L-homoserine => L-Homocysteine. O-Acetyl-L-homoserine + Thiosulfate + Thioredoxin + H+ <=> L-Homocysteine + Sulfite + Thioredoxin disulfide + Acetate (R02026). Catalysed by O-acetylhomoserine (thiol)-lyase: B1917_3307.
* 2-Oxobutanoate <=> (S)-2-Aminobutanoate. (S)-2-Aminobutanoate + 2-Oxoglutarate <=> 2-Oxobutanoate + L-Glutamate (R10991, EC 2.6.1.42). Catalysed by branched-chain amino acid aminotransferase: ilvE (B1917_3209), B1917_3351.
* gamma-L-Glutamyl-L-2-aminobutyrate => Ophthalmate. ATP + gamma-L-Glutamyl-L-2-aminobutyrate + Glycine <=> ADP + Orthophosphate + Ophthalmate (R10994, EC 6.3.2.3). Catalysed by glutathione synthase: gshB (B1917_1421).
* L-Cysteine <=> Pyruvate. L-Cysteine + H2O <=> Hydrogen sulfide + Pyruvate + Ammonia (R00782, EC 4.4.1.13). Catalysed by cysteine-S-conjugate beta-lyase: metC.
* 3-Sulfino-L-alanine => 3-Sulfinylpyruvate. 3-Sulfino-L-alanine + 2-Oxoglutarate <=> 3-Sulfinylpyruvate + L-Glutamate (R02619, EC 2.6.1.1). Catalysed by aspartate aminotransferase: aspC (B1917_2670).
* Mercaptopyruvate => 3-Mercaptolactate. 3-Mercaptolactate + NAD+ <=> Mercaptopyruvate + NADH + H+ (R03104, EC 1.1.1.27). Catalysed by L-lactate dehydrogenase: ldh (B1917_0381).
* Mercaptopyruvate => Pyruvate. Mercaptopyruvate + Thioredoxin <=> Hydrogen sulfide + Pyruvate + Thioredoxin disulfide (R03105, EC 2.8.1.2). Catalysed by thiosulfate/3-mercaptopyruvate sulfurtransferase: B1917_2189.
* L-Cysteine <=> Mercaptopyruvate. L-Cysteine + 2-Oxoglutarate <=> Mercaptopyruvate + Glutamate (R00896, EC 2.6.1.1). Catalysed by aspartate aminotransferase: aspC.
* L-Cysteate <=> 3-Sulfopyruvate. L-Cysteate + 2-Oxoglutarate <=> 3-Sulfopyruvate + L-Glutamate (R02433, EC 2.6.1.1). Catalysed by aspartate aminotransferase: aspC.
* L-Cystine => Thiocysteine. L-Cystine + H2O <=> Pyruvate + Ammonia + Thiocysteine (R02408, EC 4.4.1.13). Catalysed by cysteine-S-conjugate beta-lyase: metC.
* L-Serine => Dehydroalanine. L-Serine <=> Dehydroalanine + H2O (R00590, EC 4.3.1.17). Catalysed by L-serine dehydratase: sdaA (B1917_2594).
* O-Phospho-L-serine <=> 3-Phosphonooxypyruvate. O-Phospho-L-serine + 2-Oxoglutarate <=> 3-Phosphonooxypyruvate + L-Glutamate (R04173, EC 2.6.1.52). Catalysed by phosphoserine aminotransferase: serC (B1917_2902).
* 3-Phosphonooxypyruvate <=> 3-Phospho-D-glycerate. 3-Phospho-D-glycerate + NAD+ <=> 3-Phosphonooxypyruvate + NADH + H+ (R01513, EC 1.1.1.95). Catalysed by D-3-phosphoglycerate dehydrogenase / 2-oxoglutarate reductase: serA (B1917_0159).
* O-Acetyl-L-serine => S-Sulfo-L-cysteine. O-Acetyl-L-serine + Thiosulfate <=> S-Sulfo-L-cysteine + Acetate (R03132, EC 2.5.1.144). Catalysed by S-sulfo-L-cysteine synthase (O-acetyl-L-serine-dependent): cysM (B1917_2889).
* L-Methionine S-oxide => L-Methionine. L-Methionine + Thioredoxin disulfide + H2O <=> L-Methionine S-oxide + Thioredoxin (R02025, EC 1.8.4.14). Catalysed by L-methionine (R)-S-oxide reductase: B1917_3697.
* (2R)-3-Sulfolactate <=> 3-Sulfopyruvate. (2R)-3-Sulfolactate + NAD+ <=> 3-Sulfopyruvate + NADH + H+ (R07136, EC 1.1.1.37). Catalysed by malate dehydrogenase: mdH (B1917_2277).
